Cardiolipin Biosynthesis CL(18:1(9Z)/18:2(9Z,12Z)/20:5(5Z,8Z,11Z,14Z,17Z)/20:3(11Z,14Z,17Z)) (SMP0292349)

Organism: Mus musculus
Category: Metabolite Pathway / Metabolic

Reactions among these elements
1. Dihydroxyacetone phosphate + NADH => Glycerol 3-phosphate + NAD; enzyme: Glycerol-3-phosphate dehydrogenase [NAD(+)], cytoplasmic (Gpd1)
2. Oleoyl-CoA + Glycerol 3-phosphate => Coenzyme A + LysoPA(18:1(9Z)/0:0); enzyme: Glycerol-3-phosphate acyltransferase (Gpam), glycerol-3-phosphate acyltransferase
3. LysoPA(18:1(9Z)/0:0) + Linoleoyl-CoA => PA(18:1(9Z)/18:2(9Z,12Z)) + Coenzyme A; enzyme: 1-Acyl-sn-glycerol-3-phosphate acyltransferase epsilon (Agpat5)
4. Cytidine triphosphate + PA(18:1(9Z)/18:2(9Z,12Z)) => Pyrophosphate + CDP-DG(18:1(9Z)/18:2(9Z,12Z)); enzyme: Phosphatidate cytidylyltransferase 2 (Cds2)
5. CDP-DG(18:1(9Z)/18:2(9Z,12Z)) + Glycerol 3-phosphate => PGP(18:1(9Z)/18:2(9Z,12Z)) + Cytidine monophosphate; enzyme: CDP-diacylglycerol--glycerol-3-phosphate 3-phosphatidyltransferase, mitochondrial (Pgs1)

Proteins
Glycerol-3-phosphate dehydrogenase [NAD(+)], cytoplasmic (Gpd1, P13707); Glycerol-3-phosphate dehydrogenase [NAD(+)], cytoplasmic (Gpd1, Q5DTS5); 1-Acyl-sn-glycerol-3-phosphate acyltransferase epsilon (Agpat5, Q9D1E8); 1-acyl-sn-glycerol-3-phosphate acyltransferase epsilon (Agpat5, Q8CGN6); Phosphatidate cytidylyltransferase 2 (Cds2, Q99L43); Phosphatidate cytidylyltransferase 2 (Cds2, Q6NSU1); CDP-diacylglycerol--glycerol-3-phosphate 3-phosphatidyltransferase, mitochondrial (Pgs1, Q8BHF7); CDP-diacylglycerol--glycerol-3-phosphate 3-phosphatidyltransferase, mitochondrial (Pgs1, Q8R4R7); Phosphatidylglycerophosphatase and protein-tyrosine phosphatase 1 (Ptpmt1, Q66GT5); Phosphatidylglycerophosphatase and protein-tyrosine phosphatase 1 (Ptpmt1, Q9D622); Glycerol-3-phosphate acyltransferase; Cardiolipin synthase

Genes in the diagram
Gpam, Crls1

Metabolites
CDP-DG(18:1(9Z)/18:2(9Z,12Z)); Coenzyme A; Cytidine monophosphate; Cytidine triphosphate; Dihydroxyacetone phosphate; Glycerol 3-phosphate; Hydrogen Ion; Linoleoyl-CoA; LysoPA(18:1(9Z)/0:0); NAD; NADH; Oleoyl-CoA; PA(18:1(9Z)/18:2(9Z,12Z)); PG(16:0/16:0); PGP(18:1(9Z)/18:2(9Z,12Z)); Phosphate; Pyrophosphate; Water

Description
Cardiolipin (CL) is an important component of the inner mitochondrial membrane where it constitutes about 20% of the total lipid composition. It is essential for the optimal function of numerous enzymes that are involved in mitochondrial energy metabolism (Wikipedia). Cardiolipin biosynthesis occurs mainly in the mitochondria, but there also exists an alternative synthesis route for CDP-diacylglycerol that takes place in the endoplasmic reticulum. This second route may supplement this pathway. All membrane-localized enzymes are coloured dark green in the image. First, dihydroxyacetone phosphate (or glycerone phosphate) from glycolysis is used by the cytosolic enzyme glycerol-3-phosphate dehydrogenase [NAD(+)] to synthesize sn-glycerol 3-phosphate. Second, the mitochondrial outer membrane enzyme glycerol-3-phosphate acyltransferase esterifies an acyl-group to the sn-1 position of sn-glycerol 3-phosphate to form 1-acyl-sn-glycerol 3-phosphate (lysophosphatidic acid or LPA). Third, the enzyme 1-acyl-sn-glycerol-3-phosphate acyltransferase converts LPA into phosphatidic acid (PA or 1,2-diacyl-sn-glycerol 3-phosphate) by esterifying an acyl-group to the sn-2 position of the glycerol backbone. PA is then transferred to the inner mitochondrial membrane to continue cardiolipin synthesis. Fourth, magnesium-dependent phosphatidate cytidylyltransferase catalyzes the conversion of PA into CDP-diacylglycerol. Fifth, CDP-diacylglycerol--glycerol-3-phosphate 3-phosphatidyltransferase synthesizes phosphatidylglycerophosphate (PGP). Sixth, phosphatidylglycerophosphatase and protein-tyrosine phosphatase dephosphorylates PGP to form phosphatidylglycerol (PG). Last, cardiolipin synthase catalyzes the synthesis of cardiolipin by transferring a phosphatidyl group from a second CDP-diacylglycerol to PG. It requires a divalent metal cation cofactor.

References
PMID 3027100, PMID 3755721, PMID 3015943, PMID 1721057, PMID 16682971, PMID 16141072